One subsystem of filtered-Reactions.tbl (DriesClose/Validation-PaRMMoSaHN), a genome-scale metabolic model of an organism or community that the file does not name: 11 reactions and 10 genes.

1. D-glucuronate aldose-ketose-isomerase, EC 5.3.1.12
   Glucuronate <-> D-Fructuronate  (cytosol)
   Genes: OCPOBL_12740
   KEGG R01482; MetaNetX MNXR100468

2. D-glucuronate aldose-ketose-isomerase, EC 5.3.1.12
   beta-D-Glucuronic acid <-> D-Fructuronate  (cytosol)
   Genes: OCPOBL_12740

3. D-altronate hydro-lyase (2-dehydro-3-deoxy-D-gluconate-forming), EC 4.2.1.7
   D-Altronate -> H2O + 2-keto-3-deoxygluconate  (cytosol)
   Genes: OCPOBL_12765 or OCPOBL_18995
   MetaNetX MNXR95791

4. ATP:2-dehydro-3-deoxy-D-gluconate 6-phosphotransferase, EC 2.7.1.178, 2.7.1.45
   ATP + 2-keto-3-deoxygluconate -> H+ + ADP + 2-Keto-3-deoxy-6-phosphogluconate  (cytosol)
   Genes: OCPOBL_02250
   MetaNetX MNXR97216

5. 2-dehydro-3-deoxy-D-gluconate-6-phosphate D-glyceraldehyde-3-phosphate-lyase, EC 4.1.2.55, 4.1.2.14
   2-Keto-3-deoxy-6-phosphogluconate <-> Pyruvate + Glyceraldehyde3-phosphate  (cytosol)
   Genes: OCPOBL_02245
   KEGG R05605; MetaNetX MNXR97897

6. 2-dehydro-3-deoxy-D-galactonate-6-phosphate D-glyceraldehyde-3-phosphate-lyase (pyruvate-forming), EC 4.1.2.55, 4.1.2.14
   2-Dehydro-3-deoxy-D-galactonate 6-phosphate <-> Pyruvate + Glyceraldehyde3-phosphate  (cytosol)
   Genes: OCPOBL_02245
   KEGG R01064; MetaNetX MNXR97220

7. D-4-Hydroxy-2-oxoglutarate glyoxylate-lyase, EC 4.1.1.112, 4.1.1.3, 7.2.4.2
   (2R)-2-hydroxy-4-oxopentanedioate <-> Pyruvate + Glyoxalate  (cytosol)
   Genes: (OCPOBL_02505 and (OCPOBL_06160 or OCPOBL_20960 or OCPOBL_20965)) or OCPOBL_02245

8. ATP:2-dehydro-3-deoxy-D-gluconate 6-phosphotransferase, EC 2.7.1.178, 2.7.1.45
   ATP + 2-keto-3-deoxygluconate -> H+ + ADP + 2-Dehydro-3-deoxy-D-galactonate 6-phosphate  (cytosol)
   Genes: OCPOBL_02250

9. D-Galacturonate aldose-ketose-isomerase, EC 5.3.1.12
   D-Galacturonate <-> D-Tagaturonate  (cytosol)
   Genes: OCPOBL_12740
   KEGG R01983; MetaNetX MNXR100469

10. D-Altronate:NAD+ 3-oxidoreductase, EC 1.1.1.58
   NAD + D-Altronate <-> H+ + NADH + D-Tagaturonate  (cytosol)
   Genes: OCPOBL_12770
   KEGG R02555; MetaNetX MNXR104710

11. D-Galacturonate aldose-ketose-isomerase, EC 5.3.1.12
   galacturonate <-> D-Tagaturonate  (cytosol)
   Genes: OCPOBL_12740

Subsystem: D-galacturonate degradation I